L_lactis_3A (DriesClose/Validation-PaRMMoSaHN): anandamide biosynthesis II
Organism: an organism or community that the file does not name
21 reactions and 2 genes.

1. CDP-choline:1,2-diacyl-sn-glycerol cholinephosphotransferase, EC 2.7.8.2, 2.7.8.16
   CDPcholine + 1,2-Diacyl-sn-glycerol → H+ + CMP + Lecithin  (cytosol)
   Genes: EABAIN_09780

2. Acyl-CoA:2-acyl-sn-glycerol-3-phosphate O-acyltransferase, EC 2.3.1.51
   Acyl-CoA + 2-Acyl-sn-glycerol 3-phosphate → H+ + CoA + 1,2-diacyl-sn-glycerol 3-phosphate  (cytosol)
   Genes: EABAIN_00450

3. CDP-choline:1-alkyl-2-acetylglycerol cholinephosphotransferase, EC 2.7.8.2, 2.7.8.16
   CDPcholine + 1-Alkyl-2-acetyl-sn-glycerol ⇌ H+ + CMP + 2-Acetyl-1-alkyl-sn-glycero-3-phosphocholine  (cytosol)
   Genes: EABAIN_09780

4. CMP-N-trimethyl-2-aminoethylphosphonate:1,2-diacylglycerol cholinephosphotransferase, EC 2.7.8.2, 2.7.8.16
   CMP-2-trimethylaminoethylphosphonate + 1,2-Diacyl-sn-glycerol ⇌ H+ + CMP + Diacylglyceryl-2-trimethylaminoethylphosphonate  (cytosol)
   Genes: EABAIN_09780

5. rxn07266, EC 2.7.8.2, 2.7.8.16
   CDPcholine + 1-Alkyl-2-acylglycerol ⇌ H+ + CMP + 1-Radyl-2-acyl-sn-glycero-3-phosphocholine  (cytosol)
   Genes: EABAIN_09780

6. 1-tetradecanoyl-sn-glycerol 3-phosphate O-acyltransferase (n-C12:0), EC 2.3.1.51
   H+ + Dodecanoyl-ACP + 1-dodecanoyl-sn-glycerol 3-phosphate → ACP + 1,2-didodecanoyl-sn-glycerol 3-phosphate  (cytosol)
   Genes: EABAIN_00450

7. 1-tetradecanoyl-sn-glycerol 3-phosphate O-acyltransferase (n-C14:0), EC 2.3.1.51
   H+ + Myristoyl-ACP + 1-tetradecanoyl-sn-glycerol 3-phosphate ⇌ ACP + 1,2-ditetradecanoyl-sn-glycerol 3-phosphate  (cytosol)
   Genes: EABAIN_00450

8. 1-tetradec-7-enoyl-sn-glycerol 3-phosphate O-acyltransferase (n-C14:1), EC 2.3.1.51
   Tetradecenoyl-ACP + 1-tetradec-7-enoyl-sn-glycerol 3-phosphate → ACP + 1,2-ditetradec-7-enoyl-sn-glycerol 3-phosphate  (cytosol)
   Genes: EABAIN_00450

9. 1-hexadecanoyl-sn-glycerol 3-phosphate O-acyltransferase (n-C16:0), EC 2.3.1.51
   Palmitoyl-ACP + 1-hexadecanoyl-sn-glycerol 3-phosphate → ACP + 1,2-dihexadecanoyl-sn-glycerol 3-phosphate  (cytosol)
   Genes: EABAIN_00450

10. 1-hexadec-7-enoyl-sn-glycerol 3-phosphate O-acyltransferase (n-C16:1), EC 2.3.1.51
   Hexadecenoyl-ACP + 1-hexadec-9-enoyl-sn-glycerol 3-phosphate → ACP + 1,2-dihexadec-9-enoyl-sn-glycerol 3-phosphate  (cytosol)
   Genes: EABAIN_00450

11. 1-octadecanoyl-sn-glycerol 3-phosphate O-acyltransferase (n-C18:0), EC 2.3.1.51
   H+ + Octadecanoyl-ACP + 1-octadecanoyl-sn-glycerol 3-phosphate → ACP + 1,2-dioctadecanoyl-sn-glycerol 3-phosphate  (cytosol)
   Genes: EABAIN_00450

12. 1-octadec-7-enoyl-sn-glycerol 3-phosphate O-acyltransferase (n-C18:1), EC 2.3.1.51
   Octadecenoyl-ACP + 1-octadec-11-enoyl-sn-glycerol 3-phosphate → ACP + 1,2-dioctadec-11-enoyl-sn-glycerol 3-phosphate  (cytosol)
   Genes: EABAIN_00450

13. palmitoyl-1-acylglycerol-3-phosphate O-acyltransferase, EC 2.3.1.51
   Palmitoyl-CoA + 1-hexadecanoyl-sn-glycerol 3-phosphate → CoA + 1,2-dihexadecanoyl-sn-glycerol 3-phosphate  (cytosol)
   Genes: EABAIN_00450

14. myristoyl-1-acylglycerol-3-phosphate O-acyltransferase, EC 2.3.1.51
   H+ + Myristoyl-CoA + 1-tetradecanoyl-sn-glycerol 3-phosphate → CoA + 1,2-ditetradecanoyl-sn-glycerol 3-phosphate  (cytosol)
   Genes: EABAIN_00450

15. stearoyl-1-acylglycerol-3-phosphate O-acyltransferase, EC 2.3.1.51
   H+ + strcoa + 1-octadecanoyl-sn-glycerol 3-phosphate → CoA + 1,2-dioctadecanoyl-sn-glycerol 3-phosphate  (cytosol)
   Genes: EABAIN_00450

16. isoheptadecanoyl-1-acylglycerol-3-phosphate O-acyltransferase, EC 2.3.1.51
   fa11coa + 1-isoheptadecanoyl-sn-glycerol 3-phosphate → H+ + CoA + 1,2-diisoheptadecanoyl-sn-glycerol 3-phosphate  (cytosol)
   Genes: EABAIN_00450

17. anteisoheptadecanoyl-1-acylglycerol-3-phosphate O-acyltransferase, EC 2.3.1.51
   fa12coa + 1-anteisoheptadecanoyl-sn-glycerol 3-phosphate → H+ + CoA + 1,2-dianteisoheptadecanoyl-sn-glycerol 3-phosphate  (cytosol)
   Genes: EABAIN_00450

18. isotetradecanoyl-1-acylglycerol-3-phosphate O-acyltransferase, EC 2.3.1.51
   fa1coa + 1-isotetradecanoyl-sn-glycerol 3-phosphate → H+ + CoA + 1,2-diisotetradecanoyl-sn-glycerol 3-phosphate  (cytosol)
   Genes: EABAIN_00450

19. isopentadecanoyl-1-acylglycerol-3-phosphate O-acyltransferase, EC 2.3.1.51
   fa3coa + 1-isopentadecanoyl-sn-glycerol 3-phosphate → H+ + CoA + 1,2-diisopentadecanoyl-sn-glycerol 3-phosphate  (cytosol)
   Genes: EABAIN_00450

20. anteisopentadecanoyl-1-acylglycerol-3-phosphate O-acyltransferase, EC 2.3.1.51
   fa4coa + 1-anteisopentadecanoyl-sn-glycerol 3-phosphate → H+ + CoA + 1,2-dianteisopentadecanoyl-sn-glycerol 3-phosphate  (cytosol)
   Genes: EABAIN_00450

21. isohexadecanoyl-1-acylglycerol-3-phosphate O-acyltransferase, EC 2.3.1.51
   fa6coa + 1-isohexadecanoyl-sn-glycerol 3-phosphate → H+ + CoA + 1,2-diisohexadecanoyl-sn-glycerol 3-phosphate  (cytosol)
   Genes: EABAIN_00450